One subsystem of Saccharomyces_cerevisiae_(baker's_yeast)_SEED_model (yw595/SEED), a genome-scale metabolic model of Saccharomyces cerevisiae: 4 reactions and 13 genes.
The model file names no subsystems; reactions are grouped by the subsystem or pathway that their identifiers have in BiGG, VMH, KEGG or MetaCyc, so a group may be only a fragment of its pathway.

1. L-Tyrosine:2-oxoglutarate aminotransferase, EC 2.6.1.1, 2.6.1.9
   2-Oxoglutarate + L-Tyrosine <-> L-Glutamate + p-hydroxyphenylpyruvate  (cytosol)
   Genes: (AAT1 [YKL106W]) or (AAT2 [YLR027C]) or (ARO8 [YGL202W]) or (ARO9 [YHR137W])

2. 4-Hydroxyphenylpyruvate:oxygen oxidoreductase, EC 1.13.11.27
   O2 + p-hydroxyphenylpyruvate -> CO2 + Homogentisate  (cytosol)
   Genes: unknown gene

3. chorismate pyruvate-lyase (4-hydroxybenzoate-forming), EC 4.1.3.40
   Chorismate -> Pyruvate + 4-Hydroxybenzoate  (cytosol)
   Genes: (TRP2 [YER090W]) or (TRP3 [YKL211C])

4. solanesyl-diphosphate:4-hydroxybenzoate nonaprenyltransferase, EC 2.5.1.39
   4-Hydroxybenzoate + Solanesyl diphosphate -> PPi + Nonaprenyl-4-hydroxybenzoate  (cytosol)
   Genes: (BET2 [YPR176C]) or (COQ1 [YBR003W]) or (COQ2 [YNR041C]) or (COX10 [YPL172C]) or (RAM1 [YDL090C]) or (RER2 [YBR002C]) or (SRT1 [YMR101C])

Subsystem: Ubiquinone and other terpenoid-quinone biosynthesis